Fructose and mannose metabolism in an organism or community that the file does not name
Subsystem of Aliivibrio_sp_A16_bc60_testmultiplegenomes (TheMEMOLab/SalmonMicrobialGenomeAtlas_SMGA), a genome-scale metabolic model of an organism or community that the file does not name. It holds 4 reactions and 5 genes.
The model file names no subsystems; reactions are grouped by the subsystem or pathway that their identifiers have in BiGG, VMH, KEGG or MetaCyc, so a group may be only a fragment of its pathway.

1. D mannose 6 phosphate 1 6 phosphomutase, EC 5.4.2.8
   D-Mannose 6-phosphate <=> D-Mannose 1-phosphate  (cytosol)
   Genes: Aliivibrio_sp._A16_bc60__testmultiplegenomes.RAST.CDS.1681

2. ATP D fructose 1 phosphate 6 phosphotransferase, EC 2.7.1.56
   ATP + D-Fructose 1-phosphate => H+ + ADP + D-Fructose 1,6-bisphosphate  (cytosol)
   Genes: Aliivibrio_sp._A16_bc60__testmultiplegenomes.RAST.CDS.3313

3. D Fructose 1 phosphate D glyceraldehyde 3 phosphate lyase, EC 4.1.2.13
   D-Fructose 1-phosphate <=> Dihydroxyacetone phosphate + D-Glyceraldehyde  (cytosol)
   Genes: Aliivibrio_sp._A16_bc60__testmultiplegenomes.RAST.CDS.161

4. Protein Npai phosphohistidine sugar Npai phosphotransferase, EC 2.7.1.69
   L Sorbose + nprsphis <=> srbL1p + phis  (cytosol)
   Genes: Aliivibrio_sp._A16_bc60__testmultiplegenomes.RAST.CDS.4072 or Aliivibrio_sp._A16_bc60__testmultiplegenomes.RAST.CDS.4071